Pathway: O-Antigen nucleotide sugar biosynthesis - Paenibacillus sp. JNUCC32
KEGG pathway pajn00541
Organism: Paenibacillus sp. JNUCC32 (Prokaryotes > Bacteria > Bacilli > Paenibacillus)
Derived from the reference map by orthology, which does not show that the pathway is active here.
Only part of this genome's gene assignments is listed here.
Class: Metabolism > Glycan biosynthesis and metabolism

## dTDP-L-Rha biosynthesis, Glc-1P => dTDP-L-Rha (module M00793, complete in this genome)
(1) D-Glucose 1-phosphate => dTDP-glucose. Reaction R02328.
(2) dTDP-glucose => dTDP-4-oxo-6-deoxy-D-glucose. dTDP-glucose <=> dTDP-4-oxo-6-deoxy-D-glucose + H2O (R06513, EC 4.2.1.46). Catalysed by dTDP-glucose 4,6-dehydratase: rfbB (JNUCC32_18095), rfbB (JNUCC32_27755).
(3) dTDP-4-oxo-6-deoxy-D-glucose => dTDP-4-dehydro-beta-L-rhamnose. Reaction R06514.
(4) dTDP-4-dehydro-beta-L-rhamnose => dTDP-L-rhamnose. dTDP-L-rhamnose + NADP+ <=> dTDP-4-dehydro-beta-L-rhamnose + NADPH + H+ (R02777, EC 1.1.1.133). Catalysed by dTDP-4-dehydrorhamnose reductase: rfbD (JNUCC32_27760).

## Further reactions
GDP-mannose => GDP-4-dehydro-6-deoxy-D-mannose. GDP-mannose <=> GDP-4-dehydro-6-deoxy-D-mannose + H2O (R00888, EC 4.2.1.47). Catalysed by GDPmannose 4,6-dehydratase: gmd (JNUCC32_30305).
UDP-N-acetyl-alpha-D-glucosamine <=> UDP-N-acetyl-D-mannosamine (R00420, EC 5.1.3.14). Catalysed by UDP-N-acetylglucosamine 2-epimerase (non-hydrolysing): wecB (JNUCC32_27200).
D-Glucose 1-phosphate <=> UDP-glucose. UTP + D-Glucose 1-phosphate <=> Diphosphate + UDP-glucose (R00289, EC 2.7.7.9). Catalysed by UTP--glucose-1-phosphate uridylyltransferase: galU (JNUCC32_27690), galU (JNUCC32_30290).
N-Acetyl-alpha-D-glucosamine 1-phosphate => UDP-N-acetyl-alpha-D-glucosamine. UTP + N-Acetyl-alpha-D-glucosamine 1-phosphate <=> Diphosphate + UDP-N-acetyl-alpha-D-glucosamine (R00416, EC 2.7.7.23). Catalysed by bifunctional UDP-N-acetylglucosamine pyrophosphorylase / glucosamine-1-phosphate N-acetyltransferase: glmU (JNUCC32_24915).

## Modules complete in this genome
dTDP-L-Rha biosynthesis, Glc-1P => dTDP-L-Rha (M00793)
